Organism: Saccharomyces cerevisiae
Category: Metabolite Pathway / Metabolic

## Description
The biosynthesis of cardiolipin (CL) begins in the endoplasmic reticulum. Glycerone phosphate interacts with an NADPH resulting in the release of NADP and glycerol 3-phosphate. Glycerol 3-phosphate reacts with glycerol-3-phosphate O-acyltransferase resulting in the release of 1-acyl-sn-glycerol 3-phosphate (lysophosphatidic acid or LysoPA). The resulting compound reacts with an acyl-CoA via lysophosphatidate acyltransferase, resulting in the release of a phosphatidic acid (PA or 1,2-diacyl-sn-glycerol 3-phosphate). Phosphatidic acid is transported to the mitochondrial outer membrane. Once in, it gets transported into the mitochondrial inner membrane. The phosphatidic acid reacts with cytidine triphosphate through a phosphatidate cytidyltransferase resulting in the release of a CDP-diacylglycerol (CDP-DG). The resulting compound reacts with a glycerol 3-phosphate through a CDP-diacylglycerol-glycerol-3-phosphate 3-phosphatidyltransferase resulting in the release of cytidine monophosphate and phosphatidylglycerophosphate (PGP). PGP reacts with phosphatidylglycerophosphatase GEP4 resulting in the release of phosphatidylglycerol (PG). PG reacts with a CDP-DG through a cardiolipin synthase resulting in the release of CL and cytidine monophosphate. Cardiolipin remodelling begins with the removal of an acyl chain to form 1-monolysocardiolipin (1-MLCL) via the lipase Cld1p. This is followed by the enzyme Taz1p transferring an acyl chain from a phospholipid (e.g. phosphatidylcholine) to reform cardiolipin.

## Steps
1. Hydrogen Ion + Glycerone phosphate + NADPH => NADP + Glycerol 3-phosphate
2. (2E)-Hexadecenoyl-CoA + Glycerol 3-phosphate => Coenzyme A + 1-palmitoylglycerol 3-phosphate; catalysed by Glycerol-3-phosphate O-acyltransferase (GPT2, SCT1)
3. Palmityl-CoA + 1-palmitoylglycerol 3-phosphate => Coenzyme A + PA(16:0/16:0); catalysed by oleoyl-CoA: lysophosphatidate acyltransferase (LOA1, ALE1, TGL4, SLC1, TGL5)
4. Transport: PA(16:0/16:0) [Mitochondrial Outer Membrane] => PA(16:0/16:0) [Inner Membrane]; transporter: Ups1/Mdm35p heterodimer (UPS1, MDM35)
5. Transport: PA(16:0/16:0) [Endoplasmic Reticulum] => PA(16:0/16:0) [Mitochondrial Outer Membrane]; transporter: ERMES COMPLEX (MMM1, MDM12, MDM10, MDM34)
6. Cytidine triphosphate + Hydrogen Ion + PA(16:0/16:0) => Pyrophosphate + CDP-DG(16:0/16:0); catalysed by Phosphatidate cytidylyltransferase (CDS1, TAM41); EC 2.7.7.41
7. Glycerol 3-phosphate + CDP-DG(16:0/16:0) => Cytidine monophosphate + PGP(16:0/16:0) + Hydrogen Ion; catalysed by CDP-diacylglycerol--glycerol-3-phosphate 3-phosphatidyltransferase (PGS1); EC 2.7.8.5
8. Water + PGP(16:0/16:0) => PG(16:0/16:0) + Phosphate; catalysed by Phosphatidylglycerophosphatase GEP4, mitochondrial (GEP4); EC 3.1.3.27
9. PG(16:0/16:0) + CDP-DG(18:1(11Z)/20:1(11Z)) => Cytidine monophosphate + Hydrogen Ion + CL(16:0/16:0/18:1(11Z)/20:1(11Z)); catalysed by Cardiolipin synthase (CMP-forming) (CRD1); EC 2.7.8.41
10. CL(16:0/16:0/18:1(11Z)/20:1(11Z)) => CL(16:0/16:0/18:1(11Z)/20:1(11Z)) (the change is not specified)
11. CL(16:0/16:0/18:1(11Z)/20:1(11Z)) => 1-MLCL(0:0/16:0/16:0/16:0); catalysed by lipase Cldp1 (CENPK1137D_3078)
12. 1-MLCL(0:0/16:0/16:0/16:0) => 2-MLCL(16:0/16:0/16:0/0:0)
13. 2-MLCL(16:0/16:0/16:0/0:0) => 2-MLCL(16:0/16:0/16:0/0:0) (the change is not specified)
14. 2-MLCL(16:0/16:0/16:0/0:0) => CL(16:0/16:0/18:1(11Z)/20:1(11Z)); catalysed by transacylase Taz1p (CENPK1137D_1833)

## Proteins
Glycerol-3-phosphate O-acyltransferase 2 (GPT2, P36148); Glycerol-3-phosphate O-acyltransferase 1 (SCT1, P32784); acyl-CoA:lyso-phospholipid acyltransferase (ALE1, Q08548); Probable 1-acyl-sn-glycerol-3-phosphate acyltransferase (SLC1, P33333); Lipase 4 (TGL4, P36165); Lysophosphatidic acid:oleoyl-CoA acyltransferase 1 (LOA1, Q06508); Lipase 5 (TGL5, Q12043); CDP-diacylglycerol--glycerol-3-phosphate 3-phosphatidyltransferase (PGS1, P25578); Phosphatidate cytidylyltransferase, mitochondrial (TAM41, P53230); Phosphatidylglycerophosphatase GEP4, mitochondrial (GEP4, P38812); Protein UPS1, mitochondrial (UPS1, Q05776); Mitochondrial distribution and morphology protein 34 (MDM34, P53083); Phosphatidate cytidylyltransferase (CDS1, P38221); Mitochondrial distribution and morphology protein 35 (MDM35, O60200); Maintenance of mitochondrial morphology protein 1 (MMM1, P41800); Mitochondrial distribution and morphology protein 10 (MDM10, P18409); Mitochondrial distribution and morphology protein 12 (MDM12, Q92328); Cardiolipin synthase (CMP-forming) (CRD1, Q07560); lipase Cldp1 (CENPK1137D_3078, N1P9W4); transacylase Taz1p (CENPK1137D_1833, N1NWI7)

## Metabolites
(2E)-Hexadecenoyl-CoA; 1-MLCL(0:0/16:0/16:0/16:0); 1-palmitoylglycerol 3-phosphate; 2-MLCL(16:0/16:0/16:0/0:0); CDP-DG(16:0/16:0); CDP-DG(18:1(11Z)/20:1(11Z)); CL(16:0/16:0/18:1(11Z)/20:1(11Z)); Coenzyme A; Cytidine monophosphate; Cytidine triphosphate; Glycerol 3-phosphate; Glycerone phosphate; Hydrogen Ion; NADP; NADPH; PA(16:0/16:0); PG(16:0/16:0); PGP(16:0/16:0); Palmityl-CoA; Phosphate; Pyrophosphate; Water

## References
PMID 8196651, PMID 7961476, PMID 15210723, PMID 7476212, PMID 8789261, PMID 9169874, PMID 11544256, PMID 8196765, PMID 24374639, PMID 7608137, PMID 1332308, PMID 8972579, PMID 8203164

Pathway: Cardiolipin Biosynthesis CL(16:0/16:0/18:1(11Z)/20:1(11Z)) (SMP0011589, PW012447)